Pflur_iSB1139 (auz107/DS_Lab): Fatty Acid Metabolism
Organism: an organism or community that the file does not name
39 reactions and 23 genes.

1. 3-hydroxyacyl-CoA dehydrogenase (3-oxodecanoyl-CoA)__3-hydroxyacyl-CoA dehydrogenase (3-oxodecanoyl-CoA) (MVRXN_186__MVRXN_193), EC 1.1.1.35
   (S)-3-Hydroxydecanoyl-CoA + NAD+ => 3-Oxodecanoyl-CoA + NADH  (cytoplasm)
   Genes: 1_PFLU1553 or 1_PFLU3027

2. 3-ketoacyl-CoA thiolase__3-ketoacyl-CoA thiolase (MVRXN_200__MVRXN_207), EC 2.3.1.16
   3-Oxodecanoyl-CoA + coenzyme A => acetyl-CoA + octanoyl-CoA  (cytoplasm)
   Genes: 1_PFLU1554 or 1_PFLU3028

3. acyl-CoA dehydrogenase (octanoyl-CoA) (MVRXN_152), EC 1.3.99.3
   FAD + octanoyl-CoA <=> FADH2 + trans-Oct-2-enoyl-CoA  (cytoplasm)
   Genes: 1_PFLU1865

4. 3-hydroxyacyl-CoA dehydratase (3-hydroxyoctanoyl-CoA)__3-hydroxyacyl-CoA dehydratase (3-hydroxyoctanoyl-CoA) (MVRXN_159__MVRXN_166), EC 4.2.1.17
   (S)-3-Hydroxyoctanoyl-CoA <=> trans-Oct-2-enoyl-CoA  (cytoplasm)
   Genes: 1_PFLU3030 or 1_PFLU1553

5. PhbA; acetyl-CoA C-acetyltransferase / beta-ketothiolase__putative thiolase__putative acetyl-CoA acetyltransferase__putative acetyl-CoA acetyltransferase__putative thiolase__putative acetyl CoA acetyltransferase (ENZRXN3EM_37__ENZRXN3EM_1053__ENZRXN3EM_1226__ENZRXN3EM_1265__ENZRXN3EM_1357__ENZRXN3EM_1395), EC 2.3.1.9
   2 acetyl-CoA <=> acetoacetyl-CoA + coenzyme A  (cytoplasm)
   Genes: 1_PFLU2150 or 1_PFLU0655 or 1_PFLU3028 or 1_PFLU3297 or 1_PFLU4316 or 1_PFLU4662

6. 3-ketoacyl-CoA thiolase__3-ketoacyl-CoA thiolase (MVRXN_197__MVRXN_204), EC 2.3.1.16
   acetoacetyl-CoA + coenzyme A => 2 acetyl-CoA  (cytoplasm)
   Genes: 1_PFLU1554 or 1_PFLU3028

7. (S)-3-hydroxybutyryl-CoA dehydrogenase (ENZRXN3EM_1713), EC 1.1.1.35
   acetoacetyl-CoA + NADH => 3-hydroxybutyryl-CoA + NAD+  (cytoplasm)
   Genes: 1_PFLU1553

8. putative enoyl-CoA hydratase__putative phenylacetic acid degradation enoyl-CoA hydratase__putative enoyl-CoA hydratase (ENZRXN3EM_420__ENZRXN3EM_617__ENZRXN3EM_641), EC 4.2.1.17
   3-hydroxybutyryl-CoA <=> crotonyl-CoA  (cytoplasm)
   Genes: 1_PFLU4657 or 1_PFLU3030 or 1_PFLU2777

9. 3-hydroxyacyl-CoA dehydratase (3-hydroxydecanoyl-CoA)__3-hydroxyacyl-CoA dehydratase (3-hydroxydecanoyl-CoA) (MVRXN_160__MVRXN_167), EC 4.2.1.17
   (S)-3-Hydroxydecanoyl-CoA <=> trans-Delta2-decenoyl-CoA  (cytoplasm)
   Genes: 1_PFLU3030 or 1_PFLU1553

10. acyl-CoA dehydrogenase (decanoyl-CoA) (MVRXN_153), EC 1.3.99.3
   Decanoyl-CoA (n-C10:0CoA) + FAD <=> FADH2 + trans-Delta2-decenoyl-CoA  (cytoplasm)
   Genes: 1_PFLU1865

11. putative 2,4-dienoyl-CoA reductase (ENZRXN3EM_524), EC 1.3.1.34
   NADP+ + trans-Delta2-decenoyl-CoA <=> NADPH + trans-Delta2, cis-Delta4-decadienoyl-CoA  (cytoplasm)
   Genes: 1_PFLU3915

12. 3-hydroxyacyl-CoA dehydrogenase (3-oxododecanoyl-CoA)__3-hydroxyacyl-CoA dehydrogenase (3-oxododecanoyl-CoA) (MVRXN_187__MVRXN_194), EC 1.1.1.35
   (S)-3-Hydroxydodecanoyl-CoA + NAD+ => 3-Oxododecanoyl-CoA + NADH  (cytoplasm)
   Genes: 1_PFLU1553 or 1_PFLU3027

13. 3-ketoacyl-CoA thiolase__3-ketoacyl-CoA thiolase (MVRXN_201__MVRXN_208), EC 2.3.1.16
   3-Oxododecanoyl-CoA + coenzyme A => acetyl-CoA + Decanoyl-CoA (n-C10:0CoA)  (cytoplasm)
   Genes: 1_PFLU1554 or 1_PFLU3028

14. 3-hydroxyacyl-CoA dehydratase (3-hydroxydodecanoyl-CoA)__3-hydroxyacyl-CoA dehydratase (3-hydroxydodecanoyl-CoA) (MVRXN_161__MVRXN_168), EC 4.2.1.17
   (S)-3-Hydroxydodecanoyl-CoA <=> trans-Dodec-2-enoyl-CoA  (cytoplasm)
   Genes: 1_PFLU3030 or 1_PFLU1553

15. acyl-CoA dehydrogenase (dodecanoyl-CoA) (MVRXN_154), EC 1.3.99.3
   Dodecanoyl-CoA (n-C12:0CoA) + FAD <=> trans-Dodec-2-enoyl-CoA + FADH2  (cytoplasm)
   Genes: 1_PFLU1865

16. 3-hydroxyacyl-CoA dehydrogenase (3-oxohexanoyl-CoA)__3-hydroxyacyl-CoA dehydrogenase (3-oxohexanoyl-CoA) (MVRXN_184__MVRXN_191), EC 1.1.1.35
   (S)-3-Hydroxyhexanoyl-CoA + NAD+ => 3-Oxohexanoyl-CoA + NADH  (cytoplasm)
   Genes: 1_PFLU1553 or 1_PFLU3027

17. 3-ketoacyl-CoA thiolase__3-ketoacyl-CoA thiolase (MVRXN_198__MVRXN_205), EC 2.3.1.16
   3-Oxohexanoyl-CoA + coenzyme A => acetyl-CoA + butyryl-CoA  (cytoplasm)
   Genes: 1_PFLU1554 or 1_PFLU3028

18. 3-hydroxyacyl-CoA dehydratase (3-hydroxyhexanoyl-CoA)__3-hydroxyacyl-CoA dehydratase (3-hydroxyhexanoyl-CoA) (MVRXN_158__MVRXN_165), EC 4.2.1.17
   (S)-3-Hydroxyhexanoyl-CoA <=> trans-Hex-2-enoyl-CoA  (cytoplasm)
   Genes: 1_PFLU3030 or 1_PFLU1553

19. acyl-CoA dehydrogenase (hexanoyl-CoA) (MVRXN_151), EC 1.3.99.3
   FAD + Hexanoyl-CoA (n-C6:0CoA) <=> FADH2 + trans-Hex-2-enoyl-CoA  (cytoplasm)
   Genes: 1_PFLU1865

20. 3-hydroxyacyl-CoA dehydrogenase (3-oxohexadecanoyl-CoA)__3-hydroxyacyl-CoA dehydrogenase (3-oxohexadecanoyl-CoA) (MVRXN_189__MVRXN_196), EC 1.1.1.35
   (S)-3-Hydroxyhexadecanoyl-CoA + NAD+ => 3-Oxohexadecanoyl-CoA + NADH  (cytoplasm)
   Genes: 1_PFLU1553 or 1_PFLU3027

21. 3-ketoacyl-CoA thiolase__3-ketoacyl-CoA thiolase (MVRXN_203__MVRXN_210), EC 2.3.1.16
   3-Oxohexadecanoyl-CoA + coenzyme A => acetyl-CoA + Tetradecanoyl-CoA (n-C14:0CoA)  (cytoplasm)
   Genes: 1_PFLU1554 or 1_PFLU3028

22. acyl-CoA dehydrogenase (tetradecanoyl-CoA) (MVRXN_155), EC 1.3.99.3
   FAD + Tetradecanoyl-CoA (n-C14:0CoA) <=> FADH2 + trans-Tetradec-2-enoyl-CoA  (cytoplasm)
   Genes: 1_PFLU1865

23. 3-hydroxyacyl-CoA dehydratase (3-hydroxytetradecanoyl-CoA)__3-hydroxyacyl-CoA dehydratase (3-hydroxytetradecanoyl-CoA) (MVRXN_162__MVRXN_169), EC 4.2.1.17
   (S)-3-Hydroxytetradecanoyl-CoA <=> trans-Tetradec-2-enoyl-CoA  (cytoplasm)
   Genes: 1_PFLU3030 or 1_PFLU1553

24. 3-hydroxyacyl-CoA dehydratase (3-hydroxyhexadecanoyl-CoA)__3-hydroxyacyl-CoA dehydratase (3-hydroxyhexadecanoyl-CoA) (MVRXN_163__MVRXN_170), EC 4.2.1.17
   (S)-3-Hydroxyhexadecanoyl-CoA <=> trans-Hexadec-2-enoyl-CoA  (cytoplasm)
   Genes: 1_PFLU3030 or 1_PFLU1553

25. acyl-CoA dehydrogenase (hexadecanoyl-CoA) (MVRXN_156), EC 1.3.99.3
   FAD + Palmitoyl-CoA (n-C16:0CoA) <=> FADH2 + trans-Hexadec-2-enoyl-CoA  (cytoplasm)
   Genes: 1_PFLU1865

26. 3-hydroxyacyl-CoA dehydrogenase (3-oxooctanoyl-CoA)__3-hydroxyacyl-CoA dehydrogenase (3-oxooctanoyl-CoA) (MVRXN_185__MVRXN_192), EC 1.1.1.35
   (S)-3-Hydroxyoctanoyl-CoA + NAD+ => 3-Oxooctanoyl-CoA + NADH  (cytoplasm)
   Genes: 1_PFLU1553 or 1_PFLU3027

27. 3-ketoacyl-CoA thiolase__3-ketoacyl-CoA thiolase (MVRXN_199__MVRXN_206), EC 2.3.1.16
   3-Oxooctanoyl-CoA + coenzyme A => acetyl-CoA + Hexanoyl-CoA (n-C6:0CoA)  (cytoplasm)
   Genes: 1_PFLU1554 or 1_PFLU3028

28. 3-hydroxyacyl-CoA dehydrogenase (3-oxotetradecanoyl-CoA)__3-hydroxyacyl-CoA dehydrogenase (3-oxotetradecanoyl-CoA) (MVRXN_188__MVRXN_195), EC 1.1.1.35
   (S)-3-Hydroxytetradecanoyl-CoA + NAD+ => 3-Oxotetradecanoyl-CoA + NADH  (cytoplasm)
   Genes: 1_PFLU1553 or 1_PFLU3027

29. 3-ketoacyl-CoA thiolase__3-ketoacyl-CoA thiolase (MVRXN_202__MVRXN_209), EC 2.3.1.16
   3-Oxotetradecanoyl-CoA + coenzyme A => acetyl-CoA + Dodecanoyl-CoA (n-C12:0CoA)  (cytoplasm)
   Genes: 1_PFLU1554 or 1_PFLU3028

30. Rubredoxin-NAD reductase reversible (MVRXN_252), EC 1.18.1.1
   a reduced rubredoxin + NAD+ <=> an oxidized rubredoxin + NADH  (cytoplasm)
   Genes: 1_PFLU6033

31. alkane hydroxylase (ENZRXN3EM_1559), EC 1.14.15.3
   a reduced rubredoxin + O2 + octane <=> an oxidized rubredoxin + octanol  (cytoplasm)
   Genes: 1_PFLU3535

32. acyl-coenzyme A dehydrogenase__putative acyl-CoA dehydrogenase (ENZRXN3EM_11__ENZRXN3EM_583), EC 1.3.99.3
   acrylyl-CoA + FADH2 <=> FAD + propionyl-CoA  (cytoplasm)
   Genes: 1_PFLU1865 or 1_PFLU3475

33. putative phenylacetic acid degradation enoyl-CoA hydratase__putative enoyl-CoA hydratase__putative enoyl-CoA hydratase (ENZRXN3EM_618__ENZRXN3EM_421__ENZRXN3EM_642), EC 4.2.1.17
   acrylyl-CoA <=> 3-hydroxypropionyl-CoA  (cytoplasm)
   Genes: 1_PFLU3030 or 1_PFLU4657 or 1_PFLU2777

34. fatty-acid-CoA ligase (decanoate transport via vectoral Co-A coupling)__fatty-acid-CoA ligase (decanoate transport via vectoral Co-A coupling) (MVRXN_171__MVRXN_177), EC 6.2.1.3
   ATP [cytoplasm] + coenzyme A [cytoplasm] + Decanoate (n-C10:0) [extracellular] => AMP [cytoplasm] + Decanoyl-CoA (n-C10:0CoA) [cytoplasm] + diphosphate [cytoplasm]
   Genes: 1_PFLU4829 or 1_PFLU4830

35. fatty-acid-CoA ligase (dodecanoate transport via vectoral Co-A coupling)__fatty-acid-CoA ligase (dodecanoate transport via vectoral Co-A coupling) (MVRXN_172__MVRXN_178), EC 6.2.1.3
   ATP [cytoplasm] + coenzyme A [cytoplasm] + Dodecanoate (n-C12:0) [extracellular] => AMP [cytoplasm] + Dodecanoyl-CoA (n-C12:0CoA) [cytoplasm] + diphosphate [cytoplasm]
   Genes: 1_PFLU4829 or 1_PFLU4830

36. fatty-acid-CoA ligase (hexadecanoate transport via vectoral Co-A coupling)__fatty-acid-CoA ligase (hexadecanoate transport via vectoral Co-A coupling) (MVRXN_174__MVRXN_180), EC 6.2.1.3
   ATP [cytoplasm] + coenzyme A [cytoplasm] + Hexadecanoate (n-C16:0) [extracellular] => AMP [cytoplasm] + diphosphate [cytoplasm] + Palmitoyl-CoA (n-C16:0CoA) [cytoplasm]
   Genes: 1_PFLU4829 or 1_PFLU4830

37. fatty-acid-CoA ligase (hexanoate transport via vectoral Co-A coupling)__fatty-acid-CoA ligase (hexanoate transport via vectoral Co-A coupling) (MVRXN_175__MVRXN_181), EC 6.2.1.3
   ATP [cytoplasm] + coenzyme A [cytoplasm] + Hexanoate (n-C6:0) [extracellular] => AMP [cytoplasm] + diphosphate [cytoplasm] + Hexanoyl-CoA (n-C6:0CoA) [cytoplasm]
   Genes: 1_PFLU4829 or 1_PFLU4830

38. fatty-acid-CoA ligase (tetradecanoate transport via vectoral Co-A coupling)__fatty-acid-CoA ligase (tetradecanoate transport via vectoral Co-A coupling) (MVRXN_173__MVRXN_179), EC 6.2.1.3
   ATP [cytoplasm] + coenzyme A [cytoplasm] + tetradecanoate (n-C14:0) [extracellular] => AMP [cytoplasm] + diphosphate [cytoplasm] + Tetradecanoyl-CoA (n-C14:0CoA) [cytoplasm]
   Genes: 1_PFLU4829 or 1_PFLU4830

39. putative medium-chain-fatty-acid--CoA ligase__putative long-chain-fatty-acid-CoA ligase__putative acyl-CoA synthetase__putative long-chain-fatty-acid--CoA ligase__putative long-chain-fatty-acid--CoA ligase (ENZRXN3EM_1071__ENZRXN3EM_1239__ENZRXN3EM_1291__ENZRXN3EM_1317__ENZRXN3EM_1414), EC 6.2.1.3
   ATP + coenzyme A + octanoate => AMP + diphosphate + octanoyl-CoA  (cytoplasm)
   Genes: 1_PFLU0922 or 1_PFLU3122 or 1_PFLU3525 or 1_PFLU3888 or 1_PFLU4830

Genes: 1_PFLU2150, 1_PFLU0655, 1_PFLU3028, 1_PFLU3297, 1_PFLU4316, 1_PFLU4662, 1_PFLU1553, 1_PFLU3027, 1_PFLU3030, 1_PFLU4657, 1_PFLU2777, 1_PFLU1554, 1_PFLU6033, 1_PFLU3535, 1_PFLU1865, 1_PFLU3475, 1_PFLU4829, 1_PFLU4830, 1_PFLU0922, 1_PFLU3122, 1_PFLU3525, 1_PFLU3888, 1_PFLU3915